Glycerophospholipid metabolism in Erysipelotrichaceae nov ERR171269 (part 2 of 2)
Subsystem of AGORA2 Erysipelotrichaceae nov ERR171269, a genome-scale metabolic model of Erysipelotrichaceae nov ERR171269, version 2.01. It holds 147 reactions and 20 genes.

78. isotetradecanoyl-phosphatidate cytidylyltransferase (DASYNI14), EC 2.7.7.41
   CTP + proton + 1,2-diisotetradecanoyl-sn-glycerol 3-phosphate (12-methyl-tridecanoyl, iso-C14) → CDP-1,2-diisotetradecanoylglycerol (12-methyl-tridecanoyl, iso-C14) + Diphosphate  (cytosol)
   Genes: ERR171269.contigs.RAST.CDS.3974

79. isotetradecanoyl-CDPdiacylglycerolsn-glycerol-3-phosphate 3-phosphatidyltransferase (PGSAI14), EC 2.7.8.5
   CDP-1,2-diisotetradecanoylglycerol (12-methyl-tridecanoyl, iso-C14) + Glycerol 3-phosphate → CMP + proton + Phosphatidylglycerophosphate (12-methyltridecanoyl, iso-C14)  (cytosol)
   Genes: ERR171269.contigs.RAST.CDS.3917 or ERR171269.contigs.RAST.CDS.1924

80. isopentadecanoyl-glycerol-3-phosphate O-acyltransferase (G3PATI15), EC 2.3.1.15
   Glycerol 3-phosphate + proton + fa3coa,Iso-C15:0 CoA Isopentadecanoyl-CoA → 1-isopentadecanoyl-sn-glycerol 3-phosphate (13-methyl-tetradecanoyl, iso-C15) + Coenzyme A  (cytosol)
   Genes: unknown gene and ERR171269.contigs.RAST.CDS.4196

81. isopentadecanoyl-1-acylglycerol-3-phosphate O-acyltransferase (ACOAAGPATI15), EC 2.3.1.51
   1-isopentadecanoyl-sn-glycerol 3-phosphate (13-methyl-tetradecanoyl, iso-C15) + fa3coa,Iso-C15:0 CoA Isopentadecanoyl-CoA → Coenzyme A + proton + 1,2-diisopentadecanoyl-sn-glycerol 3-phosphate (13-methyl-tetradecanoyl, iso-C15)  (cytosol)
   Genes: ERR171269.contigs.RAST.CDS.1519

82. isopentadecanoyl-phosphatidate cytidylyltransferase (DASYNI15), EC 2.7.7.41
   CTP + proton + 1,2-diisopentadecanoyl-sn-glycerol 3-phosphate (13-methyl-tetradecanoyl, iso-C15) → CDP-1,2-diisopentadecanoylglycerol (13-methyl-tetradecanoyl, iso-C15) + Diphosphate  (cytosol)
   Genes: ERR171269.contigs.RAST.CDS.3974

83. isopentadecanoyl-CDPdiacylglycerolsn-glycerol-3-phosphate 3-phosphatidyltransferase (PGSAI15), EC 2.7.8.5
   CDP-1,2-diisopentadecanoylglycerol (13-methyl-tetradecanoyl, iso-C15) + Glycerol 3-phosphate → CMP + proton + Phosphatidylglycerophosphate (13-methyltetradecanoyl, iso-C15)  (cytosol)
   Genes: ERR171269.contigs.RAST.CDS.1924 or ERR171269.contigs.RAST.CDS.3917

84. isohexadecanoyl-glycerol-3-phosphate O-acyltransferase (G3PATI16), EC 2.3.1.15
   Glycerol 3-phosphate + proton + fa6coa,Iso-C16:0 CoA Isohexadecanoyl-CoA → 1-isohexadecanoyl-sn-glycerol 3-phosphate (14-methyl-pentadecanoyl, iso-C16) + Coenzyme A  (cytosol)
   Genes: ERR171269.contigs.RAST.CDS.4196 and unknown gene

85. isohexadecanoyl-1-acylglycerol-3-phosphate O-acyltransferase (ACOAAGPATI16), EC 2.3.1.51
   1-isohexadecanoyl-sn-glycerol 3-phosphate (14-methyl-pentadecanoyl, iso-C16) + fa6coa,Iso-C16:0 CoA Isohexadecanoyl-CoA → Coenzyme A + proton + 1,2-diisohexadecanoyl-sn-glycerol 3-phosphate (14-methyl-pentadecanoyl, iso-C16)  (cytosol)
   Genes: ERR171269.contigs.RAST.CDS.1519

86. isohexadecanoyl-phosphatidate cytidylyltransferase (DASYNI16), EC 2.7.7.41
   CTP + proton + 1,2-diisohexadecanoyl-sn-glycerol 3-phosphate (14-methyl-pentadecanoyl, iso-C16) → CDP-1,2-diisohexadecanoylglycerol (14-methyl-pentadecanoyl, iso-C16) + Diphosphate  (cytosol)
   Genes: ERR171269.contigs.RAST.CDS.3974

87. isohexadecanoyl-CDPdiacylglycerolsn-glycerol-3-phosphate 3-phosphatidyltransferase (PGSAI16), EC 2.7.8.5
   CDP-1,2-diisohexadecanoylglycerol (14-methyl-pentadecanoyl, iso-C16) + Glycerol 3-phosphate → CMP + proton + Phosphatidylglycerophosphate (14-methylpentadecanoyl, iso-C16)  (cytosol)
   Genes: ERR171269.contigs.RAST.CDS.3917 or ERR171269.contigs.RAST.CDS.1924

88. isoheptadecanoyl-glycerol-3-phosphate O-acyltransferase (G3PATI17), EC 2.3.1.15
   Glycerol 3-phosphate + fa11coa, Iso-C17:0 CoA Isoheptadecanoyl-CoA → 1-isoheptadecanoyl-sn-glycerol 3-phosphate (15-methyl-hexadecanoyl, iso-C17) + Coenzyme A  (cytosol)
   Genes: ERR171269.contigs.RAST.CDS.4196 and unknown gene

89. isoheptadecanoyl-1-acylglycerol-3-phosphate O-acyltransferase (ACOAAGPATI17), EC 2.3.1.51
   1-isoheptadecanoyl-sn-glycerol 3-phosphate (15-methyl-hexadecanoyl, iso-C17) + fa11coa, Iso-C17:0 CoA Isoheptadecanoyl-CoA → Coenzyme A + 1,2-diisoheptadecanoyl-sn-glycerol 3-phosphate (15-methyl-hexadecanoyl, iso-C17)  (cytosol)
   Genes: ERR171269.contigs.RAST.CDS.1519

90. isoheptadecanoyl-phosphatidate cytidylyltransferase (DASYNI17), EC 2.7.7.41
   CTP + proton + 1,2-diisoheptadecanoyl-sn-glycerol 3-phosphate (15-methyl-hexadecanoyl, iso-C17) → CDP-1,2-diisoheptadecanoylglycerol (15-methyl-hexadecanoyl, iso-C17) + Diphosphate  (cytosol)
   Genes: ERR171269.contigs.RAST.CDS.3974

91. isoheptadecanoyl-CDPdiacylglycerolsn-glycerol-3-phosphate 3-phosphatidyltransferase (PGSAI17), EC 2.7.8.5
   CDP-1,2-diisoheptadecanoylglycerol (15-methyl-hexadecanoyl, iso-C17) + Glycerol 3-phosphate → CMP + proton + Phosphatidylglycerophosphate (15-methyl-hexadecanoyl, iso-C17)  (cytosol)
   Genes: ERR171269.contigs.RAST.CDS.1924 or ERR171269.contigs.RAST.CDS.3917

92. isoheptadecanoyl-Phosphatidylglycerophosphate phosphohydrolase (PGPPI17), EC 3.1.3.27
   Water + Phosphatidylglycerophosphate (15-methyl-hexadecanoyl, iso-C17) → Phosphatidylglycerol (15-methyl-hexadecanoyl, iso-C17) + hydrogenphosphate  (cytosol)

93. isoheptadecanoyl-CDPdiacylglycerol-serine O-phosphatidyltransferase (PSSAI17), EC 2.7.8.8
   CDP-1,2-diisoheptadecanoylglycerol (15-methyl-hexadecanoyl, iso-C17) + L-serine → CMP + proton + Phosphatidylserine (15-methyl-hexadecanoyl, iso-C17)  (cytosol)

94. isoheptadecanoyl-phosphatidylserine decarboxylase (PSDI17), EC 4.1.1.65
   proton + Phosphatidylserine (15-methyl-hexadecanoyl, iso-C17) → Carbon dioxide + Phosphatidylethanolamine (15-methyl-hexadecanoyl, iso-C17)  (cytosol)

95. glycerol-3-phosphate cytidylyltransferase (G3PCT), EC 2.7.7.39
   CTP + Glycerol 3-phosphate + proton → CDPglycerol + Diphosphate  (cytosol)
   Genes: ERR171269.contigs.RAST.CDS.4627

96. glycerol-3-phosphate dehydrogenase (NADP) (G3PD2), EC 1.1.1.94
   Glycerol 3-phosphate + Nicotinamide adenine dinucleotide phosphate → Dihydroxyacetone phosphate + proton + Nicotinamide adenine dinucleotide phosphate - reduced  (cytosol)
   Genes: ERR171269.contigs.RAST.CDS.4113 or ERR171269.contigs.RAST.CDS.2665

97. Phosphatidylserine syntase (n-C18:0) (PSSA180), EC 2.7.8.8
   CDP-1,2-dioctadecanoylglycerol + L-serine → CMP + proton + phosphatidylserine (dioctadecanoyl, n-C18:0)  (cytosol)

98. Phosphatidylserine decarboxylase (n-C18:0) (PSD180), EC 4.1.1.65
   proton + phosphatidylserine (dioctadecanoyl, n-C18:0) → Carbon dioxide + phosphatidylethanolamine (dioctadecanoyl, n-C18:0)  (cytosol)

99. apolipoprotein N acyl transferase (APAT), EC 2.3.1.-
   Acetyl-CoA + Water + 2,3,4,5-Tetrahydrodipicolinate ⇌ N Acetyl L 2 amino 6 oxopimelate + Coenzyme A  (cytosol)
   Genes: ERR171269.contigs.RAST.CDS.1662

100. diacylglycerol kinase (n-C12:0) (DAGK120), EC 2.7.1.107
   1,2-Diacyl-sn-glycerol (didodecanoyl, n-C12:0) + ATP → ADP + proton + 1,2-didodecanoyl-sn-glycerol 3-phosphate  (cytosol)
   Genes: ERR171269.contigs.RAST.CDS.4144

101. diacylglycerol kinase (n-C14:0) (DAGK140), EC 2.7.1.107
   1,2-Diacyl-sn-glycerol (ditetradecanoyl, n-C14:0) + ATP → ADP + proton + 1,2-ditetradecanoyl-sn-glycerol 3-phosphate  (cytosol)
   Genes: ERR171269.contigs.RAST.CDS.4144

102. diacylglycerol kinase (n-C14:1) (DAGK141), EC 2.7.1.107
   1,2-Diacyl-sn-glycerol (ditetradec-7-enoyl, n-C14:1) + ATP → ADP + proton + 1,2-ditetradec-7-enoyl-sn-glycerol 3-phosphate  (cytosol)
   Genes: ERR171269.contigs.RAST.CDS.4144

103. diacylglycerol kinase (n-C16:0) (DAGK160), EC 2.7.1.107
   1,2-Diacyl-sn-glycerol (dihexadecanoyl, n-C16:0) + ATP → ADP + proton + 1,2-dihexadecanoyl-sn-glycerol 3-phosphate  (cytosol)
   Genes: ERR171269.contigs.RAST.CDS.4144

104. diacylglycerol kinase (n-C16:1) (DAGK161), EC 2.7.1.107
   1,2-Diacyl-sn-glycerol (dihexadec-9-enoyl, n-C16:1) + ATP → ADP + proton + 1,2-dihexadec-9-enoyl-sn-glycerol 3-phosphate  (cytosol)
   Genes: ERR171269.contigs.RAST.CDS.4144

105. diacylglycerol kinase (n-C18:0) (DAGK180), EC 2.7.1.107
   1,2-Diacyl-sn-glycerol (dioctadecanoyl, n-C18:0) + ATP → ADP + proton + 1,2-dioctadecanoyl-sn-glycerol 3-phosphate  (cytosol)
   Genes: ERR171269.contigs.RAST.CDS.4144

106. diacylglycerol kinase (n-C18:1) (DAGK181), EC 2.7.1.107
   1,2-Diacyl-sn-glycerol (dioctadec-11-enoyl, n-C18:1) + ATP → ADP + proton + 1,2-dioctadec-11-enoyl-sn-glycerol 3-phosphate  (cytosol)
   Genes: ERR171269.contigs.RAST.CDS.4144

107. anteisoheptadecanoyl-Diacylglycerol kinase (IAHDGK), EC 2.7.1.107
   1,2-Dianteisoheptadecanoyl-sn-glycerol + ATP → ADP + proton + 1,2-dianteisoheptadecanoyl-sn-glycerol 3-phosphate (14-methyl-hexadecanoyl, anteiso-C17)  (cytosol)
   Genes: ERR171269.contigs.RAST.CDS.4144

108. anteisopentadecanoyl-Diacylglycerol kinase (IAPDGK), EC 2.7.1.107
   1,2-Dianteisopentadecanoyl-sn-glycerol + ATP → ADP + proton + 1,2-dianteisopentadecanoyl-sn-glycerol 3-phosphate (12-methyl-tetradecanoyl, anteiso-C15)  (cytosol)
   Genes: ERR171269.contigs.RAST.CDS.4144

109. isoheptadecanoyl-Diacylglycerol kinase (IHDGK), EC 2.7.1.107
   1,2-Diisoheptadecanoyl-sn-glycerol + ATP → ADP + proton + 1,2-diisoheptadecanoyl-sn-glycerol 3-phosphate (15-methyl-hexadecanoyl, iso-C17)  (cytosol)
   Genes: ERR171269.contigs.RAST.CDS.4144

110. isohexadecanoyl-Diacylglycerol kinase (IHXDGK), EC 2.7.1.107
   1,2-Diisohexadecanoyl-sn-glycerol + ATP → ADP + proton + 1,2-diisohexadecanoyl-sn-glycerol 3-phosphate (14-methyl-pentadecanoyl, iso-C16)  (cytosol)
   Genes: ERR171269.contigs.RAST.CDS.4144

111. isopentadecanoyl-Diacylglycerol kinase (IPDGK), EC 2.7.1.107
   1,2-Diisopentadecanoyl-sn-glycerol + ATP → ADP + proton + 1,2-diisopentadecanoyl-sn-glycerol 3-phosphate (13-methyl-tetradecanoyl, iso-C15)  (cytosol)
   Genes: ERR171269.contigs.RAST.CDS.4144

112. isotetradecanoyl-Diacylglycerol kinase (ITDGK), EC 2.7.1.107
   1,2-Diisotetradecanoyl-sn-glycerol + ATP → ADP + proton + 1,2-diisotetradecanoyl-sn-glycerol 3-phosphate (12-methyl-tridecanoyl, iso-C14)  (cytosol)
   Genes: ERR171269.contigs.RAST.CDS.4144

113. Lysophospholipase L1 (2-acylglycerophosphoethanolamine, n-C12:0) (LPLIPAL1E120), EC 3.1.1.5
   1-Acyl-sn-glycero-3-phosphoethanolamine (n-C12:0) + Water → laurate + sn-Glycero-3-phosphoethanolamine + proton  (cytosol)
   Genes: ERR171269.contigs.RAST.CDS.4615 or ERR171269.contigs.RAST.CDS.964

114. Lysophospholipase L1 (2-acylglycerophosphoethanolamine, n-C14:0) (LPLIPAL1E140), EC 3.1.1.5
   1-Acyl-sn-glycero-3-phosphoethanolamine (n-C14:0) + Water → sn-Glycero-3-phosphoethanolamine + proton + tetradecanoate (n-C14:0)  (cytosol)
   Genes: ERR171269.contigs.RAST.CDS.4615 or ERR171269.contigs.RAST.CDS.964

115. Lysophospholipase L1 (2-acylglycerophosphoethanolamine, n-C14:1) (LPLIPAL1E141), EC 3.1.1.5
   1-Acyl-sn-glycero-3-phosphoethanolamine (n-C14:1) + Water → sn-Glycero-3-phosphoethanolamine + proton + tetradecenoate (n-C14:1)  (cytosol)
   Genes: ERR171269.contigs.RAST.CDS.4615 or ERR171269.contigs.RAST.CDS.964

116. Lysophospholipase L1 (2-acylglycerophosphoethanolamine, n-C16:0) (LPLIPAL1E160), EC 3.1.1.5
   1-Acyl-sn-glycero-3-phosphoethanolamine (n-C16:0) + Water → sn-Glycero-3-phosphoethanolamine + proton + Hexadecanoate (n-C16:0)  (cytosol)
   Genes: ERR171269.contigs.RAST.CDS.964 or ERR171269.contigs.RAST.CDS.4615

117. Lysophospholipase L1 (2-acylglycerophosphoethanolamine, n-C16:1) (LPLIPAL1E161), EC 3.1.1.5
   1-Acyl-sn-glycero-3-phosphoethanolamine (n-C16:1) + Water → sn-Glycero-3-phosphoethanolamine + proton + Hexadecenoate (n-C16:1)  (cytosol)
   Genes: ERR171269.contigs.RAST.CDS.964 or ERR171269.contigs.RAST.CDS.4615

118. Lysophospholipase L1 (2-acylglycerophosphoethanolamine, n-C18:0) (LPLIPAL1E180), EC 3.1.1.5
   1-Acyl-sn-glycero-3-phosphoethanolamine (n-C18:0) + Water → sn-Glycero-3-phosphoethanolamine + proton + octadecanoate (n-C18:0)  (cytosol)
   Genes: ERR171269.contigs.RAST.CDS.964 or ERR171269.contigs.RAST.CDS.4615

119. Lysophospholipase L1 (2-acylglycerophosphoethanolamine, n-C18:1) (LPLIPAL1E181), EC 3.1.1.5
   1-Acyl-sn-glycero-3-phosphoethanolamine (n-C18:1) + Water → sn-Glycero-3-phosphoethanolamine + proton + octadecenoate (n-C18:1)  (cytosol)
   Genes: ERR171269.contigs.RAST.CDS.4615 or ERR171269.contigs.RAST.CDS.964

120. Lysophospholipase L1 (2-acylglycerophosphoglycerol, n-C12:0) (LPLIPAL1G120), EC 3.1.1.5
   1-Acyl-sn-glycero-3-phosphoglycerol (n-C12:0) + Water → laurate + Glycerophosphoglycerol + proton  (cytosol)
   Genes: ERR171269.contigs.RAST.CDS.964 or ERR171269.contigs.RAST.CDS.4615

121. Lysophospholipase L1 (2-acylglycerophosphoglycerol, n-C14:0) (LPLIPAL1G140), EC 3.1.1.5
   1-Acyl-sn-glycero-3-phosphoglycerol (n-C14:0) + Water → Glycerophosphoglycerol + proton + tetradecanoate (n-C14:0)  (cytosol)
   Genes: ERR171269.contigs.RAST.CDS.964 or ERR171269.contigs.RAST.CDS.4615

122. Lysophospholipase L1 (2-acylglycerophosphoglycerol, n-C14:1) (LPLIPAL1G141), EC 3.1.1.5
   1-Acyl-sn-glycero-3-phosphoglycerol (n-C14:1) + Water → Glycerophosphoglycerol + proton + tetradecenoate (n-C14:1)  (cytosol)
   Genes: ERR171269.contigs.RAST.CDS.4615 or ERR171269.contigs.RAST.CDS.964

123. Lysophospholipase L1 (2-acylglycerophosphoglycerol, n-C16:0) (LPLIPAL1G160), EC 3.1.1.5
   1-Acyl-sn-glycero-3-phosphoglycerol (n-C16:0) + Water → Glycerophosphoglycerol + proton + Hexadecanoate (n-C16:0)  (cytosol)
   Genes: ERR171269.contigs.RAST.CDS.4615 or ERR171269.contigs.RAST.CDS.964

124. Lysophospholipase L1 (2-acylglycerophosphoglycerol, n-C16:1) (LPLIPAL1G161), EC 3.1.1.5
   1-Acyl-sn-glycero-3-phosphoglycerol (n-C16:1) + Water → Glycerophosphoglycerol + proton + Hexadecenoate (n-C16:1)  (cytosol)
   Genes: ERR171269.contigs.RAST.CDS.964 or ERR171269.contigs.RAST.CDS.4615

125. Lysophospholipase L1 (2-acylglycerophosphoglycerol, n-C18:0) (LPLIPAL1G180), EC 3.1.1.5
   1-Acyl-sn-glycero-3-phosphoglycerol (n-C18:0) + Water → Glycerophosphoglycerol + proton + octadecanoate (n-C18:0)  (cytosol)
   Genes: ERR171269.contigs.RAST.CDS.964 or ERR171269.contigs.RAST.CDS.4615

126. Lysophospholipase L1 (2-acylglycerophosphoglycerol, n-C18:1) (LPLIPAL1G181), EC 3.1.1.5
   1-Acyl-sn-glycero-3-phosphoglycerol (n-C18:1) + Water → Glycerophosphoglycerol + proton + octadecenoate (n-C18:1)  (cytosol)
   Genes: ERR171269.contigs.RAST.CDS.4615 or ERR171269.contigs.RAST.CDS.964

127. Lysophospholipase L2 (2-acylglycerophosphotidate, n-C12:0) (LPLIPAL2A120), EC 3.1.1.5
   2-dodecanoyl-sn-glycerol 3-phosphate + Water → laurate + Glycerol 3-phosphate + 2 proton  (cytosol)
   Genes: ERR171269.contigs.RAST.CDS.4615 or ERR171269.contigs.RAST.CDS.964

128. Lysophospholipase L2 (2-acylglycerophosphotidate, n-C14:0) (LPLIPAL2A140), EC 3.1.1.5
   2-tetradecanoyl-sn-glycerol 3-phosphate + Water → Glycerol 3-phosphate + 2 proton + tetradecanoate (n-C14:0)  (cytosol)
   Genes: ERR171269.contigs.RAST.CDS.964 or ERR171269.contigs.RAST.CDS.4615

129. Lysophospholipase L2 (2-acylglycerophosphotidate, n-C14:1) (LPLIPAL2A141), EC 3.1.1.5
   2-tetradec-7-enoyl-sn-glycerol 3-phosphate + Water → Glycerol 3-phosphate + 2 proton + tetradecenoate (n-C14:1)  (cytosol)
   Genes: ERR171269.contigs.RAST.CDS.4615 or ERR171269.contigs.RAST.CDS.964

130. Lysophospholipase L2 (2-acylglycerophosphotidate, n-C16:0) (LPLIPAL2A160), EC 3.1.1.5
   2-hexadecanoyl-sn-glycerol 3-phosphate + Water → Glycerol 3-phosphate + 2 proton + Hexadecanoate (n-C16:0)  (cytosol)
   Genes: ERR171269.contigs.RAST.CDS.964 or ERR171269.contigs.RAST.CDS.4615

131. Lysophospholipase L2 (2-acylglycerophosphotidate, n-C16:1) (LPLIPAL2A161), EC 3.1.1.5
   2-hexadec-9-enoyl-sn-glycerol 3-phosphate + Water → Glycerol 3-phosphate + 2 proton + Hexadecenoate (n-C16:1)  (cytosol)
   Genes: ERR171269.contigs.RAST.CDS.964 or ERR171269.contigs.RAST.CDS.4615

132. Lysophospholipase L2 (2-acylglycerophosphotidate, n-C18:0) (LPLIPAL2A180), EC 3.1.1.5
   2-octadecanoyl-sn-glycerol 3-phosphate + Water → Glycerol 3-phosphate + 2 proton + octadecanoate (n-C18:0)  (cytosol)
   Genes: ERR171269.contigs.RAST.CDS.4615 or ERR171269.contigs.RAST.CDS.964

133. Lysophospholipase L2 (2-acylglycerophosphotidate, n-C18:1) (LPLIPAL2A181), EC 3.1.1.5
   2-octadec-11-enoyl-sn-glycerol 3-phosphate + Water → Glycerol 3-phosphate + 2 proton + octadecenoate (n-C18:1)  (cytosol)
   Genes: ERR171269.contigs.RAST.CDS.4615 or ERR171269.contigs.RAST.CDS.964

134. Lysophospholipase L2 (2-acylglycerophosphoethanolamine, n-C12:0) (LPLIPAL2E120), EC 3.1.1.5
   2-Acyl-sn-glycero-3-phosphoethanolamine (n-C12:0) + Water → laurate + sn-Glycero-3-phosphoethanolamine + proton  (cytosol)
   Genes: ERR171269.contigs.RAST.CDS.4615 or ERR171269.contigs.RAST.CDS.964

135. Lysophospholipase L2 (2-acylglycerophosphoethanolamine, n-C14:0) (LPLIPAL2E140), EC 3.1.1.5
   2-Acyl-sn-glycero-3-phosphoethanolamine (n-C14:0) + Water → sn-Glycero-3-phosphoethanolamine + proton + tetradecanoate (n-C14:0)  (cytosol)
   Genes: ERR171269.contigs.RAST.CDS.4615 or ERR171269.contigs.RAST.CDS.964

136. Lysophospholipase L2 (2-acylglycerophosphoethanolamine, n-C14:1) (LPLIPAL2E141), EC 3.1.1.5
   2-Acyl-sn-glycero-3-phosphoethanolamine (n-C14:1) + Water → sn-Glycero-3-phosphoethanolamine + proton + tetradecenoate (n-C14:1)  (cytosol)
   Genes: ERR171269.contigs.RAST.CDS.4615 or ERR171269.contigs.RAST.CDS.964

137. Lysophospholipase L2 (2-acylglycerophosphoethanolamine, n-C16:0) (LPLIPAL2E160), EC 3.1.1.5
   2-Acyl-sn-glycero-3-phosphoethanolamine (n-C16:0) + Water → sn-Glycero-3-phosphoethanolamine + proton + Hexadecanoate (n-C16:0)  (cytosol)
   Genes: ERR171269.contigs.RAST.CDS.4615 or ERR171269.contigs.RAST.CDS.964

138. Lysophospholipase L2 (2-acylglycerophosphoethanolamine, n-C16:1) (LPLIPAL2E161), EC 3.1.1.5
   2-Acyl-sn-glycero-3-phosphoethanolamine (n-C16:1) + Water → sn-Glycero-3-phosphoethanolamine + proton + Hexadecenoate (n-C16:1)  (cytosol)
   Genes: ERR171269.contigs.RAST.CDS.4615 or ERR171269.contigs.RAST.CDS.964

139. Lysophospholipase L2 (2-acylglycerophosphoethanolamine, n-C18:0) (LPLIPAL2E180), EC 3.1.1.5
   2-Acyl-sn-glycero-3-phosphoethanolamine (n-C18:0) + Water → sn-Glycero-3-phosphoethanolamine + proton + octadecanoate (n-C18:0)  (cytosol)
   Genes: ERR171269.contigs.RAST.CDS.964 or ERR171269.contigs.RAST.CDS.4615

140. Lysophospholipase L2 (2-acylglycerophosphoethanolamine, n-C18:1) (LPLIPAL2E181), EC 3.1.1.5
   2-Acyl-sn-glycero-3-phosphoethanolamine (n-C18:1) + Water → sn-Glycero-3-phosphoethanolamine + proton + octadecenoate (n-C18:1)  (cytosol)
   Genes: ERR171269.contigs.RAST.CDS.964 or ERR171269.contigs.RAST.CDS.4615

141. Lysophospholipase L2 (2-acylglycerophosphoglycerol, n-C12:0) (LPLIPAL2G120), EC 3.1.1.5
   2-Acyl-sn-glycero-3-phosphoglycerol (n-C12:0) + Water → laurate + Glycerophosphoglycerol + proton  (cytosol)
   Genes: ERR171269.contigs.RAST.CDS.4615 or ERR171269.contigs.RAST.CDS.964

142. Lysophospholipase L2 (2-acylglycerophosphoglycerol, n-C14:0) (LPLIPAL2G140), EC 3.1.1.5
   2-Acyl-sn-glycero-3-phosphoglycerol (n-C14:0) + Water → Glycerophosphoglycerol + proton + tetradecanoate (n-C14:0)  (cytosol)
   Genes: ERR171269.contigs.RAST.CDS.4615 or ERR171269.contigs.RAST.CDS.964

143. Lysophospholipase L2 (2-acylglycerophosphoglycerol, n-C14:1) (LPLIPAL2G141), EC 3.1.1.5
   2-Acyl-sn-glycero-3-phosphoglycerol (n-C14:1) + Water → Glycerophosphoglycerol + proton + tetradecenoate (n-C14:1)  (cytosol)
   Genes: ERR171269.contigs.RAST.CDS.4615 or ERR171269.contigs.RAST.CDS.964

144. Lysophospholipase L2 (2-acylglycerophosphoglycerol, n-C16:0) (LPLIPAL2G160), EC 3.1.1.5
   2-Acyl-sn-glycero-3-phosphoglycerol (n-C16:0) + Water → Glycerophosphoglycerol + proton + Hexadecanoate (n-C16:0)  (cytosol)
   Genes: ERR171269.contigs.RAST.CDS.964 or ERR171269.contigs.RAST.CDS.4615

145. Lysophospholipase L2 (2-acylglycerophosphoglycerol, n-C16:1) (LPLIPAL2G161), EC 3.1.1.5
   2-Acyl-sn-glycero-3-phosphoglycerol (n-C16:1) + Water → Glycerophosphoglycerol + proton + Hexadecenoate (n-C16:1)  (cytosol)
   Genes: ERR171269.contigs.RAST.CDS.964 or ERR171269.contigs.RAST.CDS.4615

146. Lysophospholipase L2 (2-acylglycerophosphoglycerol, n-C18:0) (LPLIPAL2G180), EC 3.1.1.5
   2-Acyl-sn-glycero-3-phosphoglycerol (n-C18:0) + Water → Glycerophosphoglycerol + proton + octadecanoate (n-C18:0)  (cytosol)
   Genes: ERR171269.contigs.RAST.CDS.4615 or ERR171269.contigs.RAST.CDS.964

147. Lysophospholipase L2 (2-acylglycerophosphoglycerol, n-C18:1) (LPLIPAL2G181), EC 3.1.1.5
   2-Acyl-sn-glycero-3-phosphoglycerol (n-C18:1) + Water → Glycerophosphoglycerol + proton + octadecenoate (n-C18:1)  (cytosol)
   Genes: ERR171269.contigs.RAST.CDS.4615 or ERR171269.contigs.RAST.CDS.964